# Metabolic pathways - Campylobacter fetus subsp. testudinum 03-427 (part 2 of 5)
KEGG pathway camp01100
Organism: Campylobacter fetus subsp. testudinum 03-427 (Prokaryotes > Bacteria > Campylobacterota > Campylobacter)
Genes are placed on KEGG's reference pathway by orthology. The organism may not use every step.

## UDP-MurNAc biosynthesis, Fru-6P => UDP-MurNAc (module M00995, complete in this genome)
3. alpha-D-Glucosamine 1-phosphate <=> N-Acetyl-alpha-D-glucosamine 1-phosphate. Acetyl-CoA + alpha-D-Glucosamine 1-phosphate <=> CoA + N-Acetyl-alpha-D-glucosamine 1-phosphate (R05332, EC 2.3.1.157). Catalysed by bifunctional UDP-N-acetylglucosamine pyrophosphorylase / glucosamine-1-phosphate N-acetyltransferase: glmU (CFT03427_0742).
4. N-Acetyl-alpha-D-glucosamine 1-phosphate <=> UDP-N-acetyl-alpha-D-glucosamine. UTP + N-Acetyl-alpha-D-glucosamine 1-phosphate <=> Diphosphate + UDP-N-acetyl-alpha-D-glucosamine (R00416, EC 2.7.7.23). Catalysed by bifunctional UDP-N-acetylglucosamine pyrophosphorylase / glucosamine-1-phosphate N-acetyltransferase: glmU.
5. UDP-N-acetyl-alpha-D-glucosamine <=> UDP-N-acetyl-3-(1-carboxyvinyl)-D-glucosamine. Phosphoenolpyruvate + UDP-N-acetyl-alpha-D-glucosamine <=> UDP-N-acetyl-3-(1-carboxyvinyl)-D-glucosamine + Orthophosphate (R00660, EC 2.5.1.7). Catalysed by UDP-N-acetylglucosamine 1-carboxyvinyltransferase: murA (CFT03427_0884).
6. UDP-N-acetyl-3-(1-carboxyvinyl)-D-glucosamine <=> UDP-N-acetylmuramate. UDP-N-acetylmuramate + NAD+ <=> UDP-N-acetyl-3-(1-carboxyvinyl)-D-glucosamine + NADH + H+ (R03191, EC 1.3.1.98). Catalysed by UDP-N-acetylmuramate dehydrogenase: murB (CFT03427_0214). Alternatively: UDP-N-acetylmuramate + NADP+ <=> UDP-N-acetyl-3-(1-carboxyvinyl)-D-glucosamine + NADPH + H+ (R03192, EC 1.3.1.98). Catalysed by UDP-N-acetylmuramate dehydrogenase: murB.

## Tryptophan biosynthesis, chorismate => tryptophan (module M00023, complete in this genome)
1. Chorismate <=> Anthranilate. Chorismate + Ammonia <=> Anthranilate + Pyruvate + H2O (R00985, EC 4.1.3.27). Catalysed by anthranilate synthase component I: trpE (CFT03427_0359); anthranilate synthase/phosphoribosyltransferase: trpDG (CFT03427_0360). Alternatively: Chorismate + L-Glutamine <=> Anthranilate + Pyruvate + L-Glutamate (R00986, EC 4.1.3.27). Catalysed by anthranilate synthase component I: trpE; anthranilate synthase/phosphoribosyltransferase: trpDG.
2. Anthranilate <=> N-(5-Phospho-D-ribosyl)anthranilate. N-(5-Phospho-D-ribosyl)anthranilate + Diphosphate <=> Anthranilate + 5-Phospho-alpha-D-ribose 1-diphosphate (R01073, EC 2.4.2.18). Catalysed by anthranilate synthase/phosphoribosyltransferase: trpDG.
3. N-(5-Phospho-D-ribosyl)anthranilate <=> 1-(2-Carboxyphenylamino)-1-deoxy-D-ribulose 5-phosphate (R03509, EC 5.3.1.24). Catalysed by phosphoribosylanthranilate isomerase: trpF (CFT03427_0361).
4. 1-(2-Carboxyphenylamino)-1-deoxy-D-ribulose 5-phosphate <=> Indoleglycerol phosphate. 1-(2-Carboxyphenylamino)-1-deoxy-D-ribulose 5-phosphate <=> Indoleglycerol phosphate + CO2 + H2O (R03508, EC 4.1.1.48). Catalysed by indole-3-glycerol phosphate synthase: trpC (CFT03427_0643).
5. Indoleglycerol phosphate <=> L-Tryptophan. L-Serine + Indoleglycerol phosphate <=> L-Tryptophan + D-Glyceraldehyde 3-phosphate + H2O (R02722, EC 4.2.1.20). Catalysed by tryptophan synthase alpha chain: trpA (CFT03427_0363); tryptophan synthase beta chain: trpB (CFT03427_0362).

## Threonine biosynthesis, aspartate => homoserine => threonine (module M00018, complete in this genome)
1. L-Aspartate <=> 4-Phospho-L-aspartate. Reaction R00480 (lysC), as in step 1 of module M00016.
2. 4-Phospho-L-aspartate <=> L-Aspartate 4-semialdehyde. Reaction R02291 (asd), as in step 2 of module M00016.
3. L-Aspartate 4-semialdehyde <=> L-Homoserine. L-Homoserine + NAD+ <=> L-Aspartate 4-semialdehyde + NADH + H+ (R01773, EC 1.1.1.3). Catalysed by homoserine dehydrogenase: hom (CFT03427_0299). Alternatively: L-Homoserine + NADP+ <=> L-Aspartate 4-semialdehyde + NADPH + H+ (R01775, EC 1.1.1.3). Catalysed by homoserine dehydrogenase: hom.
4. L-Homoserine <=> O-Phospho-L-homoserine. ATP + L-Homoserine <=> ADP + O-Phospho-L-homoserine (R01771, EC 2.7.1.39). Catalysed by homoserine kinase: thrB (CFT03427_1456).
5. O-Phospho-L-homoserine <=> L-Threonine. O-Phospho-L-homoserine + H2O <=> L-Threonine + Orthophosphate (R01466, EC 4.2.3.1). Catalysed by threonine synthase: thrC (CFT03427_1061).

## Ornithine biosynthesis, glutamate => ornithine (module M00028, complete in this genome)
1. L-Glutamate <=> N-Acetyl-L-glutamate. Acetyl-CoA + L-Glutamate <=> CoA + N-Acetyl-L-glutamate (R00259, EC 2.3.1.1). Catalysed by amino-acid N-acetyltransferase: CFT03427_1162; glutamate N-acetyltransferase / amino-acid N-acetyltransferase: argJ (CFT03427_0963).
2. N-Acetyl-L-glutamate <=> N-Acetyl-L-glutamate 5-phosphate. ATP + N-Acetyl-L-glutamate <=> ADP + N-Acetyl-L-glutamate 5-phosphate (R02649, EC 2.7.2.8). Catalysed by acetylglutamate kinase: argB (CFT03427_1060).
3. N-Acetyl-L-glutamate 5-phosphate <=> N-Acetyl-L-glutamate 5-semialdehyde. N-Acetyl-L-glutamate 5-semialdehyde + Orthophosphate + NADP+ <=> N-Acetyl-L-glutamate 5-phosphate + NADPH + H+ (R03443, EC 1.2.1.38). Catalysed by N-acetyl-gamma-glutamyl-phosphate reductase: argC (CFT03427_0337).
4. N-Acetyl-L-glutamate 5-semialdehyde <=> N-Acetylornithine. N-Acetylornithine + 2-Oxoglutarate <=> N-Acetyl-L-glutamate 5-semialdehyde + L-Glutamate (R02283, EC 2.6.1.11). Catalysed by acetylornithine/N-succinyldiaminopimelate aminotransferase: argD.
5. N-Acetylornithine <=> L-Ornithine. N-Acetylornithine + L-Glutamate <=> L-Ornithine + N-Acetyl-L-glutamate (R02282, EC 2.3.1.35). Catalysed by glutamate N-acetyltransferase / amino-acid N-acetyltransferase: argJ.

## Guanine ribonucleotide biosynthesis, IMP => GDP,GTP (module M00050, complete in this genome)
1. IMP <=> Xanthosine 5'-phosphate. IMP + NAD+ + H2O <=> Xanthosine 5'-phosphate + NADH + H+ (R01130, EC 1.1.1.205). Catalysed by IMP dehydrogenase: guaB (CFT03427_0615).
2. Xanthosine 5'-phosphate <=> GMP. ATP + Xanthosine 5'-phosphate + Ammonia <=> AMP + Diphosphate + GMP (R01230, EC 6.3.5.2). Catalysed by GMP synthase (glutamine-hydrolysing): guaA (CFT03427_1241). Alternatively: ATP + Xanthosine 5'-phosphate + L-Glutamine + H2O <=> AMP + Diphosphate + GMP + L-Glutamate (R01231, EC 6.3.5.2). Catalysed by GMP synthase (glutamine-hydrolysing): guaA.
3. GMP <=> GDP. ATP + GMP <=> ADP + GDP (R00332, EC 2.7.4.8). Catalysed by guanylate kinase: gmk (CFT03427_1400).
4. GDP <=> GTP. ATP + GDP <=> ADP + GTP (R00330, EC 2.7.4.6). Catalysed by nucleoside-diphosphate kinase: ndk.

## Pyrimidine ribonucleotide biosynthesis, UMP => UDP/UTP,CDP/CTP (module M00052, complete in this genome)
1. UMP <=> UDP. ATP + UMP <=> ADP + UDP (R00158, EC 2.7.4.22). Catalysed by uridylate kinase: pyrH (CFT03427_1185).
2. UDP <=> UTP. ATP + UDP <=> ADP + UTP (R00156, EC 2.7.4.6). Catalysed by nucleoside-diphosphate kinase: ndk.
3. UTP <=> CTP. ATP + UTP + Ammonia <=> ADP + Orthophosphate + CTP (R00571, EC 6.3.4.2). Catalysed by CTP synthase: pyrG (CFT03427_1698). Alternatively: ATP + UTP + L-Glutamine + H2O <=> ADP + Orthophosphate + CTP + L-Glutamate (R00573, EC 6.3.4.2). Catalysed by CTP synthase: pyrG.
4. CTP <=> CDP. ATP + CDP <=> ADP + CTP (R00570, EC 2.7.4.6). Catalysed by nucleoside-diphosphate kinase: ndk.

## ADP-LDmanHep biosynthesis, sedoheptulose-7P => ADP-LDmanHep (module M00064, complete in this genome)
1. Sedoheptulose 7-phosphate <=> D-glycero-beta-D-manno-Heptose 7-phosphate (R05645, EC 5.3.1.28). Catalysed by D-sedoheptulose 7-phosphate isomerase: gmhA (CFT03427_1375).
2. D-glycero-beta-D-manno-Heptose 7-phosphate <=> D-glycero-beta-D-manno-Heptose 1,7-bisphosphate. ATP + D-glycero-beta-D-manno-Heptose 7-phosphate <=> ADP + D-glycero-beta-D-manno-Heptose 1,7-bisphosphate (R05646, EC 2.7.1.167). Catalysed by D-beta-D-heptose 7-phosphate kinase / D-beta-D-heptose 1-phosphate adenosyltransferase: waaE (CFT03427_1376).
3. D-glycero-beta-D-manno-Heptose 1,7-bisphosphate <=> D-glycero-beta-D-manno-Heptose 1-phosphate. D-glycero-beta-D-manno-Heptose 1,7-bisphosphate + H2O <=> D-glycero-beta-D-manno-Heptose 1-phosphate + Orthophosphate (R05647, EC 3.1.3.82). Catalysed by D-glycero-D-manno-heptose 1,7-bisphosphate phosphatase: gmhB (CFT03427_1378).
4. D-glycero-beta-D-manno-Heptose 1-phosphate <=> ADP-D-glycero-beta-D-manno-heptose. ATP + D-glycero-beta-D-manno-Heptose 1-phosphate <=> Diphosphate + ADP-D-glycero-beta-D-manno-heptose (R05644, EC 2.7.7.70). Catalysed by D-beta-D-heptose 7-phosphate kinase / D-beta-D-heptose 1-phosphate adenosyltransferase: waaE.
5. ADP-D-glycero-beta-D-manno-heptose <=> ADP-L-glycero-beta-D-manno-heptose (R05176, EC 5.1.3.20). Catalysed by ADP-L-glycero-D-manno-heptose 6-epimerase: waaD (CFT03427_1377).

## Pentose phosphate pathway, non-oxidative phase, fructose-6P => ribose-5P (module M00007, complete in this genome)
1. D-Fructose 6-phosphate + D-Glyceraldehyde 3-phosphate <=> D-Erythrose 4-phosphate + D-Xylulose 5-phosphate (R01067, EC 2.2.1.1). Catalysed by transketolase: tkt (CFT03427_0070), CFT03427_1547, CFT03427_1548.
2. D-Erythrose 4-phosphate + D-Fructose 6-phosphate <=> Sedoheptulose 7-phosphate + D-Glyceraldehyde 3-phosphate. Sedoheptulose 7-phosphate + D-Glyceraldehyde 3-phosphate <=> D-Erythrose 4-phosphate + D-Fructose 6-phosphate (R08575, EC 2.2.1.2). Catalysed by transaldolase: tal (CFT03427_0343).
3. Sedoheptulose 7-phosphate + D-Glyceraldehyde 3-phosphate <=> D-Ribose 5-phosphate + D-Xylulose 5-phosphate (R01641, EC 2.2.1.1). Catalysed by transketolase: tkt, CFT03427_1547, CFT03427_1548.
4. D-Xylulose 5-phosphate <=> D-Ribulose 5-phosphate. D-Ribulose 5-phosphate <=> D-Xylulose 5-phosphate (R01529, EC 5.1.3.1). Catalysed by ribulose-phosphate 3-epimerase: rpe (CFT03427_0862).
5. D-Ribulose 5-phosphate <=> D-Ribose 5-phosphate. D-Ribose 5-phosphate <=> D-Ribulose 5-phosphate (R01056, EC 5.3.1.6). Catalysed by ribose 5-phosphate isomerase B: rpiB (CFT03427_1149).

## Coenzyme A biosynthesis, pantothenate => CoA (module M00120, complete in this genome)
1. Pantothenate <=> D-4'-Phosphopantothenate. ATP + Pantothenate <=> ADP + D-4'-Phosphopantothenate (R03018, EC 2.7.1.33). Catalysed by type III pantothenate kinase: coaX (CFT03427_1128).
2. D-4'-Phosphopantothenate <=> (R)-4'-Phosphopantothenoyl-L-cysteine. CTP + D-4'-Phosphopantothenate + L-Cysteine <=> CMP + Diphosphate + (R)-4'-Phosphopantothenoyl-L-cysteine (R04231, EC 6.3.2.5). Catalysed by phosphopantothenoylcysteine decarboxylase / phosphopantothenate---cysteine ligase: dfp (CFT03427_0741).
3. (R)-4'-Phosphopantothenoyl-L-cysteine <=> Pantetheine 4'-phosphate. (R)-4'-Phosphopantothenoyl-L-cysteine <=> Pantetheine 4'-phosphate + CO2 (R03269, EC 4.1.1.36). Catalysed by phosphopantothenoylcysteine decarboxylase / phosphopantothenate---cysteine ligase: dfp.
4. Pantetheine 4'-phosphate <=> Dephospho-CoA. ATP + Pantetheine 4'-phosphate <=> Diphosphate + Dephospho-CoA (R03035, EC 2.7.7.3). Catalysed by pantetheine-phosphate adenylyltransferase: coaD (CFT03427_0888).
5. Dephospho-CoA <=> CoA. ATP + Dephospho-CoA <=> ADP + CoA (R00130, EC 2.7.1.24). Catalysed by dephospho-CoA kinase: coaE (CFT03427_1714).

## Biotin biosynthesis, pimeloyl-ACP/CoA => biotin (module M00123, complete in this genome)
1. Pimeloyl-[acyl-carrier protein] <=> 8-Amino-7-oxononanoate. Pimeloyl-[acyl-carrier protein] + L-Alanine <=> 8-Amino-7-oxononanoate + Acyl-carrier protein + CO2 (R10124, EC 2.3.1.47). Catalysed by 8-amino-7-oxononanoate synthase: bioF (CFT03427_0091).
2. New starting compound: Pimeloyl-CoA <=> 8-Amino-7-oxononanoate. Pimeloyl-CoA + L-Alanine <=> 8-Amino-7-oxononanoate + CoA + CO2 (R03210, EC 2.3.1.47). Catalysed by 8-amino-7-oxononanoate synthase: bioF.
3. 8-Amino-7-oxononanoate <=> 7,8-Diaminononanoate. S-Adenosyl-L-methionine + 8-Amino-7-oxononanoate <=> S-Adenosyl-4-methylthio-2-oxobutanoate + 7,8-Diaminononanoate (R03231, EC 2.6.1.62). Catalysed by adenosylmethionine---8-amino-7-oxononanoate aminotransferase: bioA (CFT03427_0516).
4. 7,8-Diaminononanoate <=> Dethiobiotin. ATP + 7,8-Diaminononanoate + CO2 <=> ADP + Orthophosphate + Dethiobiotin (R03182, EC 6.3.3.3). Catalysed by dethiobiotin synthetase: bioD (CFT03427_0088).
5. Dethiobiotin <=> Biotin. Dethiobiotin + Sulfur donor + 2 S-Adenosyl-L-methionine + 2 e- + 2 H+ <=> Biotin + 2 L-Methionine + 2 5'-Deoxyadenosine (R01078, EC 2.8.1.6). Catalysed by biotin synthase: bioB (CFT03427_0186).

## Molybdenum cofactor biosynthesis, GTP => molybdenum cofactor (module M00880, complete in this genome)
1. GTP <=> (8S)-3',8-Cyclo-7,8-dihydroguanosine 5'-triphosphate. GTP + S-Adenosyl-L-methionine + Reduced acceptor <=> (8S)-3',8-Cyclo-7,8-dihydroguanosine 5'-triphosphate + 5'-Deoxyadenosine + L-Methionine + Acceptor (R09394, EC 4.1.99.22). Catalysed by GTP 3',8-cyclase: moaA (CFT03427_0228).
2. (8S)-3',8-Cyclo-7,8-dihydroguanosine 5'-triphosphate <=> Precursor Z. (8S)-3',8-Cyclo-7,8-dihydroguanosine 5'-triphosphate + H2O <=> Precursor Z + Diphosphate (R11372, EC 4.6.1.17). Catalysed by cyclic pyranopterin monophosphate synthase: moaC (CFT03427_0148).
3. Precursor Z <=> Molybdopterin. Precursor Z + 2 Thiocarboxy-[sulfur-carrier protein] <=> Molybdopterin + 2 Sulfur-carrier protein (R09395, EC 2.8.1.12). Catalysed by molybdopterin synthase catalytic subunit: moaE (CFT03427_0202).
4. Molybdopterin <=> Adenylated molybdopterin. ATP + Molybdopterin <=> Diphosphate + Adenylated molybdopterin (R09726, EC 2.7.7.75). Catalysed by molybdopterin adenylyltransferase: mogA (CFT03427_0855).
5. Adenylated molybdopterin <=> Molybdoenzyme molybdenum cofactor. Adenylated molybdopterin + Molybdate <=> Molybdoenzyme molybdenum cofactor + AMP + H2O (R09735, EC 2.10.1.1). Catalysed by molybdopterin molybdotransferase: moeA2 (CFT03427_0199), moeA1 (CFT03427_0885).

## Menaquinone biosynthesis, modified futalosine pathway (module M00931, complete in this genome)
1. Chorismate <=> 3-[(1-Carboxyvinyl)oxy]benzoate. Chorismate <=> 3-[(1-Carboxyvinyl)oxy]benzoate + H2O (R10666, EC 4.2.1.151). Catalysed by chorismate dehydratase: mqnA2 (CFT03427_1515).
2. 3-[(1-Carboxyvinyl)oxy]benzoate <=> 6-Amino-6-deoxyfutalosine. S-Adenosyl-L-methionine + 3-[(1-Carboxyvinyl)oxy]benzoate + H2O <=> 6-Amino-6-deoxyfutalosine + L-Methionine + HCO3- (R10667, EC 2.5.1.120). Catalysed by aminodeoxyfutalosine synthase: CFT03427_0588.
3. 6-Amino-6-deoxyfutalosine <=> Dehypoxanthine futalosine. 6-Amino-6-deoxyfutalosine + H2O <=> Dehypoxanthine futalosine + Adenine (R10668, EC 3.2.2.30). Catalysed by adenosylhomocysteine/aminodeoxyfutalosine nucleosidase: pfs (CFT03427_1475).
4. Dehypoxanthine futalosine <=> Cyclic dehypoxanthine futalosine. Dehypoxanthine futalosine + S-Adenosyl-L-methionine <=> Cyclic dehypoxanthine futalosine + 5'-Deoxyadenosine + L-Methionine (R08588, EC 1.21.98.1). Catalysed by cyclic dehypoxanthinyl futalosine synthase: mqnC (CFT03427_0795).
5. Cyclic dehypoxanthine futalosine <=> 1,4-Dihydroxy-6-naphthoate. Cyclic dehypoxanthine futalosine <=> 1,4-Dihydroxy-6-naphthoate + Glycerone (R08589, EC 4.1.99.29). Catalysed by 5,8-dihydroxy-2-naphthoate synthase: mqnD (CFT03427_0212).

## Adenine ribonucleotide biosynthesis, IMP => ADP,ATP (module M00049, complete in this genome)
1. IMP <=> N6-(1,2-Dicarboxyethyl)-AMP. GTP + IMP + L-Aspartate <=> GDP + Orthophosphate + N6-(1,2-Dicarboxyethyl)-AMP (R01135, EC 6.3.4.4). Catalysed by adenylosuccinate synthase: purA (CFT03427_0379).
2. N6-(1,2-Dicarboxyethyl)-AMP <=> AMP. N6-(1,2-Dicarboxyethyl)-AMP <=> Fumarate + AMP (R01083, EC 4.3.2.2). Catalysed by adenylosuccinate lyase: purB (CFT03427_1758).
3. AMP <=> ADP. ATP + AMP <=> 2 ADP (R00127, EC 2.7.4.3). Catalysed by adenylate kinase: adk (CFT03427_1175).
4. ADP <=> ATP. ATP + NDP <=> ADP + Nucleoside triphosphate (R00331, EC 2.7.4.6). Catalysed by nucleoside-diphosphate kinase: ndk.

## CMP-KDO biosynthesis, ribulose-5P => CMP-KDO (module M00063, complete in this genome)
1. D-Ribulose 5-phosphate <=> D-Arabinose 5-phosphate. D-Arabinose 5-phosphate <=> D-Ribulose 5-phosphate (R01530, EC 5.3.1.13). Catalysed by arabinose-5-phosphate isomerase: kpsF (CFT03427_1749).
2. D-Arabinose 5-phosphate <=> 3-Deoxy-D-manno-octulosonate 8-phosphate. 3-Deoxy-D-manno-octulosonate 8-phosphate + Orthophosphate <=> Phosphoenolpyruvate + D-Arabinose 5-phosphate + H2O (R03254, EC 2.5.1.55). Catalysed by 2-dehydro-3-deoxyphosphooctonate aldolase (KDO 8-P synthase): kdsA (CFT03427_1302).
3. 3-Deoxy-D-manno-octulosonate 8-phosphate <=> 3-Deoxy-D-manno-octulosonate. 3-Deoxy-D-manno-octulosonate 8-phosphate + H2O <=> 3-Deoxy-D-manno-octulosonate + Orthophosphate (R03350, EC 3.1.3.45). Catalysed by 3-deoxy-D-manno-octulosonate 8-phosphate phosphatase (KDO 8-P phosphatase): kdsC (CFT03427_1166).
4. 3-Deoxy-D-manno-octulosonate <=> CMP-3-deoxy-D-manno-octulosonate. CTP + 3-Deoxy-D-manno-octulosonate <=> Diphosphate + CMP-3-deoxy-D-manno-octulosonate (R03351, EC 2.7.7.38). Catalysed by 3-deoxy-manno-octulosonate cytidylyltransferase (CMP-KDO synthetase): kdsB (CFT03427_1062).

## Leucine biosynthesis, 2-oxoisovalerate => 2-oxoisocaproate (module M00432, complete in this genome)
1. 3-Methyl-2-oxobutanoic acid + Acetyl-CoA <=> alpha-Isopropylmalate. alpha-Isopropylmalate + CoA <=> Acetyl-CoA + 3-Methyl-2-oxobutanoic acid + H2O (R01213, EC 2.3.3.13). Catalysed by 2-isopropylmalate synthase: CFT03427_0681, leuA (CFT03427_1309).
2. alpha-Isopropylmalate => (2R,3S)-3-Isopropylmalate. alpha-Isopropylmalate <=> 2-Isopropylmaleate + H2O (R03968, EC 4.2.1.33). Catalysed by 3-isopropylmalate/(R)-2-methylmalate dehydratase large subunit: leuC (CFT03427_0205); 3-isopropylmalate/(R)-2-methylmalate dehydratase small subunit: leuD (CFT03427_1000). Then: (2R,3S)-3-Isopropylmalate <=> 2-Isopropylmaleate + H2O (R04001, EC 4.2.1.33). Catalysed by 3-isopropylmalate/(R)-2-methylmalate dehydratase large subunit: leuC; 3-isopropylmalate/(R)-2-methylmalate dehydratase small subunit: leuD.
3. (2R,3S)-3-Isopropylmalate <=> 4-Methyl-2-oxopentanoate. (2R,3S)-3-Isopropylmalate + NAD+ <=> (2S)-2-Isopropyl-3-oxosuccinate + NADH + H+ (R04426, EC 1.1.1.85). Catalysed by 3-isopropylmalate dehydrogenase: leuB (CFT03427_0999). Then: 4-Methyl-2-oxopentanoate + CO2 <=> (2S)-2-Isopropyl-3-oxosuccinate (R01652). Non-enzymatic.

## Fatty acid biosynthesis, initiation (module M00082, complete in this genome)
1. Acetyl-CoA <=> Malonyl-CoA. ATP + Acetyl-CoA + HCO3- <=> ADP + Orthophosphate + Malonyl-CoA (R00742, EC 6.4.1.2). Catalysed by acetyl-CoA carboxylase, biotin carboxylase subunit: accC (CFT03427_1521); acetyl-CoA carboxylase carboxyl transferase subunit alpha: accA (CFT03427_1328); acetyl-CoA carboxylase carboxyl transferase subunit beta: accD (CFT03427_0258); acetyl-CoA carboxylase biotin carboxyl carrier protein: accB (CFT03427_1522).
2. Malonyl-CoA <=> Malonyl-[acyl-carrier protein]. Malonyl-CoA + Acyl-carrier protein <=> CoA + Malonyl-[acyl-carrier protein] (R01626, EC 2.3.1.39). Catalysed by [acyl-carrier-protein] S-malonyltransferase: fabD (CFT03427_1476).
3. From the substrate of step 1: Acetyl-CoA <=> Acetyl-[acyl-carrier protein]. Reaction R01624. No gene is listed for this step.
4. Acetyl-[acyl-carrier protein] + Malonyl-[acyl-carrier protein] <=> Acetoacetyl-[acp]. Reaction R04355 (fabF), as in step 1 of module M00083.
- Alternative to steps 3-4: Acetyl-CoA + Malonyl-[acyl-carrier protein] <=> Acetoacetyl-[acp]. Acetyl-CoA + Malonyl-[acyl-carrier protein] <=> Acetoacetyl-[acp] + CoA + CO2 (R10707, EC 2.3.1.180). Catalysed by 3-oxoacyl-[acyl-carrier-protein] synthase III: fabH (CFT03427_0244).

## Serine biosynthesis, glycerate-3P => serine (module M00020, complete in this genome)
1. 3-Phospho-D-glycerate <=> 3-Phosphonooxypyruvate. 3-Phospho-D-glycerate + NAD+ <=> 3-Phosphonooxypyruvate + NADH + H+ (R01513, EC 1.1.1.95). Catalysed by D-3-phosphoglycerate dehydrogenase / 2-oxoglutarate reductase: serA (CFT03427_1225).
2. 3-Phosphonooxypyruvate <=> O-Phospho-L-serine. O-Phospho-L-serine + 2-Oxoglutarate <=> 3-Phosphonooxypyruvate + L-Glutamate (R04173, EC 2.6.1.52). Catalysed by phosphoserine aminotransferase: serC (CFT03427_0261).
3. O-Phospho-L-serine <=> L-Serine. O-Phospho-L-serine + H2O <=> L-Serine + Orthophosphate (R00582, EC 3.1.3.3). Catalysed by phosphoserine phosphatase: serB (CFT03427_0342).

## Proline biosynthesis, glutamate => proline (module M00015, complete in this genome)
1. L-Glutamate <=> L-Glutamyl 5-phosphate. ATP + L-Glutamate <=> ADP + L-Glutamyl 5-phosphate (R00239, EC 2.7.2.11). Catalysed by glutamate 5-kinase: proB (CFT03427_1495).
2. L-Glutamyl 5-phosphate <=> L-Glutamate 5-semialdehyde. L-Glutamate 5-semialdehyde + Orthophosphate + NADP+ <=> L-Glutamyl 5-phosphate + NADPH + H+ (R03313, EC 1.2.1.41). Catalysed by glutamate-5-semialdehyde dehydrogenase: proA (CFT03427_0637).
3. L-Glutamate 5-semialdehyde <=> (S)-1-Pyrroline-5-carboxylate. L-Glutamate 5-semialdehyde <=> (S)-1-Pyrroline-5-carboxylate + H2O (R03314). Non-enzymatic.
4. (S)-1-Pyrroline-5-carboxylate <=> L-Proline. L-Proline + NADP+ <=> (S)-1-Pyrroline-5-carboxylate + NADPH + H+ (R01251, EC 1.5.1.2). Catalysed by pyrroline-5-carboxylate reductase: proC (CFT03427_1528).

## Dissimilatory nitrate reduction, nitrate => ammonia (module M00530, complete in this genome)
1. Nitrate <=> Nitrite. Nitrite + Acceptor + H2O <=> Nitrate + Reduced acceptor (R00798, EC 1.7.99.-). Catalysed by nitrate reductase (cytochrome): napA (CFT03427_1139); nitrate reductase (cytochrome), electron transfer subunit: napB (CFT03427_1136). Alternatively: 2 Ferrocytochrome + Nitrate <=> 2 Ferricytochrome + Nitrite + H2O (R03071, EC 1.9.6.1). Catalysed by nitrate reductase (cytochrome): napA.
2. Nitrite <=> Ammonia. Ammonia + 2 H2O + 6 Ferricytochrome c <=> Nitrite + 6 Ferrocytochrome c + 6 H+ (R05712, EC 1.7.2.2). Catalysed by nitrite reductase (cytochrome c-552): nrfA (CFT03427_1221); cytochrome c nitrite reductase small subunit: nrfH (CFT03427_1220).

## Phosphatidylethanolamine (PE) biosynthesis, PA => PS => PE (module M00093, complete in this genome)
1. Phosphatidate <=> CDP-diacylglycerol. CTP + Phosphatidate <=> Diphosphate + CDP-diacylglycerol (R01799, EC 2.7.7.41). Catalysed by phosphatidate cytidylyltransferase: cdsA (CFT03427_0218).
2. CDP-diacylglycerol <=> Phosphatidylserine. CDP-diacylglycerol + L-Serine <=> CMP + Phosphatidylserine (R01800, EC 2.7.8.8). Catalysed by CDP-diacylglycerol---serine O-phosphatidyltransferase: pssA (CFT03427_1310).
3. Phosphatidylserine <=> Phosphatidylethanolamine. Phosphatidylserine <=> Phosphatidylethanolamine + CO2 (R02055, EC 4.1.1.65). Catalysed by phosphatidylserine decarboxylase: psd (CFT03427_1132), CFT03427_1311.

## Arginine biosynthesis, ornithine => arginine (module M00844, complete in this genome)
1. Carbamoyl phosphate + L-Ornithine <=> L-Citrulline. Carbamoyl phosphate + L-Ornithine <=> Orthophosphate + L-Citrulline (R01398, EC 2.1.3.3). Catalysed by ornithine carbamoyltransferase: argF (CFT03427_1532).
2. L-Citrulline + L-Aspartate <=> N-(L-Arginino)succinate. ATP + L-Citrulline + L-Aspartate <=> AMP + Diphosphate + N-(L-Arginino)succinate (R01954, EC 6.3.4.5). Catalysed by argininosuccinate synthase: argG (CFT03427_0839).
3. N-(L-Arginino)succinate <=> L-Arginine + Fumarate. N-(L-Arginino)succinate <=> Fumarate + L-Arginine (R01086, EC 4.3.2.1). Catalysed by argininosuccinate lyase: argH (CFT03427_1269).

## UDP-BacNAc4NAc biosynthesis, UDP-GlcNAc => UDP-BacNAc4NAc (module M01010, complete in this genome)
1. UDP-N-acetyl-alpha-D-glucosamine <=> UDP-2-acetamido-4-dehydro-2,6-dideoxyglucose. UDP-N-acetyl-alpha-D-glucosamine <=> UDP-2-acetamido-4-dehydro-2,6-dideoxyglucose + H2O (R10266, EC 4.2.1.135). Catalysed by UDP-N-acetylglucosamine 4,6-dehydratase: pglF (CFT03427_1318).
2. UDP-2-acetamido-4-dehydro-2,6-dideoxyglucose <=> UDP-2-acetamido-4-amino-2,4,6-trideoxy-alpha-D-glucose. UDP-2-acetamido-4-amino-2,4,6-trideoxy-alpha-D-glucose + 2-Oxoglutarate <=> UDP-2-acetamido-4-dehydro-2,6-dideoxyglucose + L-Glutamate (R04529, EC 2.6.1.34). Catalysed by UDP-N-acetylbacillosamine transaminase: pglE (CFT03427_1319).
3. UDP-2-acetamido-4-amino-2,4,6-trideoxy-alpha-D-glucose <=> UDP-N,N'-diacetylbacillosamine. UDP-2-acetamido-4-amino-2,4,6-trideoxy-alpha-D-glucose + Acetyl-CoA <=> UDP-N,N'-diacetylbacillosamine + CoA (R10099, EC 2.3.1.203). Catalysed by UDP-N-acetylbacillosamine N-acetyltransferase: pglD (CFT03427_1343).

## Cysteine biosynthesis, serine => cysteine (module M00021, complete in this genome)
1. L-Serine <=> O-Acetyl-L-serine. L-Serine + Acetyl-CoA <=> O-Acetyl-L-serine + CoA (R00586, EC 2.3.1.30). Catalysed by serine O-acetyltransferase: cysE (CFT03427_0892).
2. O-Acetyl-L-serine + Hydrogen sulfide <=> L-Cysteine. O-Acetyl-L-serine + Hydrogen sulfide <=> L-Cysteine + Acetate (R00897, EC 2.5.1.47). Catalysed by cysteine synthase: cysK (CFT03427_0914).

## Phosphate acetyltransferase-acetate kinase pathway, acetyl-CoA => acetate (module M00579, complete in this genome)
1. Acetyl-CoA <=> Acetyl phosphate. Acetyl-CoA + Orthophosphate <=> CoA + Acetyl phosphate (R00230, EC 2.3.1.8). Catalysed by phosphate acetyltransferase: pta (CFT03427_0807).
2. Acetyl phosphate <=> Acetate. ATP + Acetate <=> ADP + Acetyl phosphate (R00315, EC 2.7.2.1). Catalysed by acetate kinase: ackA (CFT03427_0806).

## Proline degradation, proline => glutamate (module M00970, complete in this genome)
1. L-Proline <=> (S)-1-Pyrroline-5-carboxylate. L-Proline + Quinone <=> (S)-1-Pyrroline-5-carboxylate + Hydroquinone (R01253, EC 1.5.5.2). Catalysed by RHH-type transcriptional regulator, proline utilization regulon repressor / proline dehydrogenase / delta 1-pyrroline-5-carboxylate dehydrogenase: putA (CFT03427_1218).
2. (S)-1-Pyrroline-5-carboxylate <=> L-Glutamate 5-semialdehyde. L-Glutamate 5-semialdehyde <=> (S)-1-Pyrroline-5-carboxylate + H2O (R03314). Non-enzymatic.
3. L-Glutamate 5-semialdehyde <=> L-Glutamate. L-Glutamate 5-semialdehyde + NADP+ + H2O <=> L-Glutamate + NADPH + H+ (R13148, EC 1.2.1.88). Catalysed by RHH-type transcriptional regulator, proline utilization regulon repressor / proline dehydrogenase / delta 1-pyrroline-5-carboxylate dehydrogenase: putA.

## UDP-GlcA/GalA biosynthesis, UDP-Glc => UDP-GlcA => UDP-GalA (module M00999, complete in this genome)
1. UDP-glucose <=> UDP-glucuronate. UDP-glucose + H2O + 2 NAD+ <=> UDP-glucuronate + 2 NADH + 2 H+ (R00286, EC 1.1.1.22). Catalysed by UDPglucose 6-dehydrogenase: ugd (CFT03427_1351).
2. UDP-glucuronate <=> UDP-D-galacturonate (R01385, EC 5.1.3.6). Catalysed by UDP-glucuronate 4-epimerase: CFT03427_1359.

## Citrate cycle (TCA cycle, Krebs cycle) (module M00009, partly present)
1. Acetyl-CoA + Oxaloacetate <=> Citrate. Reaction R00351 (gltA), as in step 1 of module M00010.
2. Citrate <=> Isocitrate. Reaction R01325 (acnB), as in step 2 of module M00010. Then: Reaction R01900 (acnB), as in step 2 of module M00010. Alternatively: Reaction R01324 (acnB), as in step 2 of module M00010.
3. Isocitrate <=> 2-Oxoglutarate. Reaction R01899 (icd), as in step 3 of module M00010. Then: Reaction R00268 (icd), as in step 3 of module M00010. Alternatively: Reaction R00267 (icd), as in step 3 of module M00010.
4. 2-Oxoglutarate + Enzyme N6-(lipoyl)lysine => [Dihydrolipoyllysine-residue succinyltransferase] S-succinyldihydrolipoyllysine. Reaction R00621 then R03316 or R01700. No gene is listed for this step.
5. [Dihydrolipoyllysine-residue succinyltransferase] S-succinyldihydrolipoyllysine => Succinyl-CoA + Enzyme N6-(dihydrolipoyl)lysine. Reaction R02570. No gene is listed for this step.
6. Enzyme N6-(dihydrolipoyl)lysine <=> Enzyme N6-(lipoyl)lysine. Reaction R07618. No gene is listed for this step.
- Alternative to steps 4-5: 2-Oxoglutarate <=> Succinyl-CoA. 2 Reduced ferredoxin + Succinyl-CoA + CO2 + 2 H+ <=> 2 Oxidized ferredoxin + 2-Oxoglutarate + CoA (R01197, EC 1.2.7.11, 1.2.7.3). Catalysed by 2-oxoglutarate/2-oxoacid ferredoxin oxidoreductase subunit alpha: oorA (CFT03427_0901); 2-oxoglutarate/2-oxoacid ferredoxin oxidoreductase subunit beta: oorB (CFT03427_0900); 2-oxoglutarate ferredoxin oxidoreductase subunit delta: oorD (CFT03427_0902); 2-oxoglutarate ferredoxin oxidoreductase subunit gamma: oorC (CFT03427_0899).
7. Succinyl-CoA <=> Succinate. ATP + Succinate + CoA <=> ADP + Orthophosphate + Succinyl-CoA (R00405, EC 6.2.1.5). Catalysed by succinyl-CoA synthetase alpha subunit: sucD (CFT03427_0903); succinyl-CoA synthetase beta subunit: sucC (CFT03427_0904).
8. Succinate <=> Fumarate. Quinone + Succinate <=> Hydroquinone + Fumarate (R02164, EC 1.3.5.1). Catalysed by succinate dehydrogenase flavoprotein subunit: frdA (CFT03427_0424); succinate dehydrogenase iron-sulfur subunit: frdB (CFT03427_0423); succinate dehydrogenase subunit C: frdC (CFT03427_0425).
9. Fumarate <=> (S)-Malate. (S)-Malate <=> Fumarate + H2O (R01082, EC 4.2.1.2). Catalysed by fumarate hydratase, class II: fumC (CFT03427_0952).
10. (S)-Malate <=> Oxaloacetate. (S)-Malate + NAD+ <=> Oxaloacetate + NADH + H+ (R00342, EC 1.1.1.37). Catalysed by malate dehydrogenase: mdh (CFT03427_0905). Alternatively: (S)-Malate + Quinone <=> Oxaloacetate + Hydroquinone (R00361, EC 1.1.5.4). Catalysed by malate dehydrogenase (quinone): mqo (CFT03427_0631).

## Reductive citrate cycle (Arnon-Buchanan cycle) (module M00173, partly present)
1. Acetyl-CoA <=> Pyruvate. 2 Reduced ferredoxin + Acetyl-CoA + CO2 + 2 H+ <=> 2 Oxidized ferredoxin + Pyruvate + CoA (R01196, EC 1.2.7.1, 1.2.7.11). Catalysed by 2-oxoglutarate/2-oxoacid ferredoxin oxidoreductase subunit alpha: oorA; 2-oxoglutarate/2-oxoacid ferredoxin oxidoreductase subunit beta: oorB; pyruvate-ferredoxin/flavodoxin oxidoreductase: por (CFT03427_0401). Alternatively: Pyruvate + CoA + Oxidized flavodoxin <=> Acetyl-CoA + CO2 + Reduced flavodoxin (R10866, EC 1.2.8.1). Catalysed by pyruvate-ferredoxin/flavodoxin oxidoreductase: por.
2. Pyruvate <=> Phosphoenolpyruvate. Reaction R00199 or R00206. No gene is listed for this step.
3. Phosphoenolpyruvate <=> Oxaloacetate. Reaction R00345. No gene is listed for this step.
- Alternative to steps 2-3: Pyruvate <=> Oxaloacetate. ATP + Pyruvate + HCO3- <=> ADP + Orthophosphate + Oxaloacetate (R00344, EC 6.4.1.1). Catalysed by pyruvate carboxylase subunit A: pycA (CFT03427_0667); pyruvate carboxylase subunit B: pycB (CFT03427_1267).
4. Oxaloacetate <=> (S)-Malate. Reaction R00342 (mdh), as in step 10 of module M00009.
5. (S)-Malate <=> Fumarate. Reaction R01082 (fumC), as in step 9 of module M00009.
6. Fumarate <=> Succinate. Reaction R02164 (frdA, frdB, frdC), as in step 8 of module M00009.
7. Succinate <=> Succinyl-CoA. Reaction R00405 (sucD, sucC), as in step 7 of module M00009.
8. Succinyl-CoA <=> 2-Oxoglutarate. Reaction R01197 (oorA, oorB, oorD, oorC), as in the alternative to steps 4-5 of module M00009.
9. 2-Oxoglutarate <=> Isocitrate. Reaction R00267 (icd), as in step 3 of module M00010.
10. Isocitrate <=> cis-Aconitate. Reaction R01900 (acnB), as in step 2 of module M00010.
11. cis-Aconitate <=> Citrate. Reaction R01325 (acnB), as in step 2 of module M00010.
12. Citrate <=> (3S)-Citryl-CoA. Reaction R01322. No gene is listed for this step.
13. (3S)-Citryl-CoA <=> Oxaloacetate + Acetyl-CoA. Reaction R00354. No gene is listed for this step.

## De novo purine biosynthesis, PRPP + glutamine => IMP (module M00048, partly present)
1. 5-Phospho-alpha-D-ribose 1-diphosphate + L-Glutamine <=> 5-Phosphoribosylamine. 5-Phosphoribosylamine + Diphosphate + L-Glutamate <=> L-Glutamine + 5-Phospho-alpha-D-ribose 1-diphosphate + H2O (R01072, EC 2.4.2.14). Catalysed by amidophosphoribosyltransferase: purF (CFT03427_0305).
2. 5-Phosphoribosylamine <=> 5'-Phosphoribosylglycinamide. ATP + 5-Phosphoribosylamine + Glycine <=> ADP + Orthophosphate + 5'-Phosphoribosylglycinamide (R04144, EC 6.3.4.13). Catalysed by phosphoribosylamine---glycine ligase: purD (CFT03427_1238).
3. 5'-Phosphoribosylglycinamide <=> 5'-Phosphoribosyl-N-formylglycinamide. 10-Formyltetrahydrofolate + 5'-Phosphoribosylglycinamide <=> Tetrahydrofolate + 5'-Phosphoribosyl-N-formylglycinamide (R04325, EC 2.1.2.2). Catalysed by phosphoribosylglycinamide formyltransferase 1: purN (CFT03427_1640).
